PpuMBEL1071 (opencobra/m_model_collection): Exchange and demand reactions
Organism: an organism or community that the file does not name
33 reactions.

Boundary reactions, cell, enters the system: BZ; NAC; DLYS; DHBZ; PHE; TRP; TYR; KDG; PHEACT; NTBZ; FER; QT; VN; VNL; PIPC; CATOL; SUCCOA; CMAR; CAFF; CONOL; a_4HBZ; C080; C100; C120.
Boundary reactions, cell, both ways: CO2; GL; PYRDX; NH3; NO2; O2; Na; PHA.
Boundary reactions, cell, leaves the system: FORM.